One subsystem of AGORA2 Mycobacterium avium subsp paratuberculosis S5, a genome-scale metabolic model of Mycobacterium avium subsp paratuberculosis S5, version 2.01: 174 reactions and 66 genes (part 2 of 2).
Reactions are grouped by the subsystem they have in other AGORA2 strains.

reaction | equation | compartment | EC | gene rule | PMID
Phosphatidylglycerol synthase (n-C16:0) | CDP-1,2-dihexadecanoylglycerol + Glycerol 3-phosphate → CMP + H+ + Phosphatidylglycerophosphate (dihexadecanoyl, n-C16:0) | cytoplasm | 2.7.8.5 | D522_RS15125 or WP_003877907.1 or WP_003875200.1 or D522_RS09225 or D522_RS14325 | -
Phosphatidylglycerol synthase (n-C16:1) | CDP-1,2-dihexadec-9-enoylglycerol + Glycerol 3-phosphate → CMP + H+ + Phosphatidylglycerophosphate (dihexadec-9-enoyl, n-C16:1) | cytoplasm | 2.7.8.5 | WP_003875200.1 or WP_003877907.1 or D522_RS15125 or D522_RS14325 or D522_RS09225 | -
Phosphatidylglycerol synthase (n-C18:1) | CDP-1,2-dioctadec-11-enoylglycerol + Glycerol 3-phosphate → CMP + H+ + Phosphatidylglycerophosphate (dioctadec-11-enoyl, n-C18:1) | cytoplasm | 2.7.8.5 | WP_003877907.1 or WP_003875200.1 or D522_RS15125 or D522_RS09225 or D522_RS14325 | -
anteisopentadecanoyl-CDPdiacylglycerolsn-glycerol-3-phosphate 3-phosphatidyltransferase | CDP-1,2-dianteisopentadecanoylglycerol (12-methyl-tetradecanoyl, anteiso-C15) + Glycerol 3-phosphate → CMP + H+ + Phosphatidylglycerophosphate (12-methyl-tetradecanoyl, anteiso-C15) | cytoplasm | 2.7.8.5 | D522_RS15125 or WP_003875200.1 or WP_003877907.1 or D522_RS14325 or D522_RS09225 | -
isotetradecanoyl-CDPdiacylglycerolsn-glycerol-3-phosphate 3-phosphatidyltransferase | CDP-1,2-diisotetradecanoylglycerol (12-methyl-tridecanoyl, iso-C14) + Glycerol 3-phosphate → CMP + H+ + Phosphatidylglycerophosphate (12-methyltridecanoyl, iso-C14) | cytoplasm | 2.7.8.5 | D522_RS14325 or D522_RS09225 or WP_003875200.1 or WP_003877907.1 or D522_RS15125 | -
isopentadecanoyl-CDPdiacylglycerolsn-glycerol-3-phosphate 3-phosphatidyltransferase | CDP-1,2-diisopentadecanoylglycerol (13-methyl-tetradecanoyl, iso-C15) + Glycerol 3-phosphate → CMP + H+ + Phosphatidylglycerophosphate (13-methyltetradecanoyl, iso-C15) | cytoplasm | 2.7.8.5 | D522_RS09225 or D522_RS14325 or D522_RS15125 or WP_003877907.1 or WP_003875200.1 | -
isohexadecanoyl-CDPdiacylglycerolsn-glycerol-3-phosphate 3-phosphatidyltransferase | CDP-1,2-diisohexadecanoylglycerol (14-methyl-pentadecanoyl, iso-C16) + Glycerol 3-phosphate → CMP + H+ + Phosphatidylglycerophosphate (14-methylpentadecanoyl, iso-C16) | cytoplasm | 2.7.8.5 | WP_003875200.1 or WP_003877907.1 or D522_RS15125 or D522_RS14325 or D522_RS09225 | -
Phosphatidylserine syntase (n-C18:0) | CDP-1,2-dioctadecanoylglycerol + L-serine → CMP + H+ + phosphatidylserine (dioctadecanoyl, n-C18:0) | cytoplasm | 2.7.8.8 | D522_RS20575 or WP_003873780.1 | -
Phosphatidylserine decarboxylase (n-C18:0) | H+ + phosphatidylserine (dioctadecanoyl, n-C18:0) → CO2 + phosphatidylethanolamine (dioctadecanoyl, n-C18:0) | cytoplasm | 4.1.1.65 | WP_033713714.1 or D522_RS20580 | -
N-Acyl-L-amino-acid amidohydrolase | N-Acyl-L-amino acid + H2O ⇌ R total + H+ + L-2-Amino acid | cytoplasm | - | WP_003878476.1 | -
1,2-Diacyl-3-beta-D-galactosyl-sn-glycerol acylhydrolase | D-Galactosyldiacylglycerol + 2 H2O ⇌ Galactosylglycerol + 2 R total + 2 H+ | cytoplasm | - | WP_010950293.1 | -
CDP-choline:1-alkyl-2-acetylglycerol cholinephosphotransferase | 1-Alkyl-2-acetyl-sn-glycerol + CDPcholine ⇌ 2-Acetyl-1-alkyl-sn-glycero-3-phosphocholine + CMP + H+ | cytoplasm | - | WP_003875874.1 | -
6-carboxyhexanoate-CoA ligase | ATP + CoA + Pimelate → AMP + Pimeloyl-CoA + Diphosphate | cytoplasm | 6.2.1.14 | - | -
diacylglycerol kinase (n-C12:0) | 1,2-Diacyl-sn-glycerol (didodecanoyl, n-C12:0) + ATP → ADP + H+ + 1,2-didodecanoyl-sn-glycerol 3-phosphate | cytoplasm | 2.7.1.107 | WP_003874191.1 or WP_003874608.1 or WP_003877475.1 | -
diacylglycerol kinase (n-C14:0) | 1,2-Diacyl-sn-glycerol (ditetradecanoyl, n-C14:0) + ATP → ADP + H+ + 1,2-ditetradecanoyl-sn-glycerol 3-phosphate | cytoplasm | 2.7.1.107 | WP_003874191.1 or WP_003877475.1 or WP_003874608.1 | -
diacylglycerol kinase (n-C14:1) | 1,2-Diacyl-sn-glycerol (ditetradec-7-enoyl, n-C14:1) + ATP → ADP + H+ + 1,2-ditetradec-7-enoyl-sn-glycerol 3-phosphate | cytoplasm | 2.7.1.107 | WP_003877475.1 or WP_003874608.1 or WP_003874191.1 | -
diacylglycerol kinase (n-C16:0) | 1,2-Diacyl-sn-glycerol (dihexadecanoyl, n-C16:0) + ATP → ADP + H+ + 1,2-dihexadecanoyl-sn-glycerol 3-phosphate | cytoplasm | 2.7.1.107 | WP_003874191.1 or WP_003874608.1 or WP_003877475.1 | -
diacylglycerol kinase (n-C16:1) | 1,2-Diacyl-sn-glycerol (dihexadec-9-enoyl, n-C16:1) + ATP → ADP + H+ + 1,2-dihexadec-9-enoyl-sn-glycerol 3-phosphate | cytoplasm | 2.7.1.107 | WP_003877475.1 or WP_003874608.1 or WP_003874191.1 | -
diacylglycerol kinase (n-C18:1) | 1,2-Diacyl-sn-glycerol (dioctadec-11-enoyl, n-C18:1) + ATP → ADP + H+ + 1,2-dioctadec-11-enoyl-sn-glycerol 3-phosphate | cytoplasm | 2.7.1.107 | WP_003874191.1 or WP_003877475.1 or WP_003874608.1 | -
Ethanolamine-Phosphate Cytidylyltransferase | (2-Aminoethyl)phosphonate + CTP + H+ → CMP-2-aminoethylphosphonate + Diphosphate | cytoplasm | 2.7.7.14 | D522_RS13035 | -
Glycerol 1,2-cyclic phosphate 2-glycerophosphohydrolase | Glycerol 1,2-cyclic phosphate + H2O ⇌ DL-Glyceryl 1-phosphate | cytoplasm | - | WP_003872297.1 or WP_033707340.1 | -
Glycerophosphodiester Phosphodiesterase (Glycerophosphocholine) | sn-Glycero-3-phosphocholine + H2O → Choline + Glycerol 3-phosphate + H+ | cytoplasm | 3.1.4.2, 3.1.4.46 | D522_RS02625 or D522_RS01130 or WP_003872297.1 or WP_033707340.1 | -
Choline dehydrogenase (NADP) | Choline + NADP+ ⇌ betaine aldehyde + H+ + NADPH | cytoplasm | - | D522_RS19010 or WP_003873252.1 or WP_003877947.1 or WP_003879036.1 or D522_RS19035 or D522_RS09395 or D522_RS18565 or WP_003874174.1 or D522_RS09600 or D522_RS16385 | -
Phosphatidylcholine:Sterol O-Acyltransferase | cholesterol + Phosphatidylcholine → lysophosphatidylcholine + cholesterol ester | cytoplasm | 2.3.1.43 | WP_003877716.1 or D522_RS07805 | -
Lysolecithin 2,3-acylmutase | 2-Acyl-Sn-Glycero-3-Phosphocholine ⇌ lysophosphatidylcholine | cytoplasm | - | D522_RS22225 or WP_003879503.1 | -
anteisopentadecanoyl-Diacylglycerol kinase | 1,2-Dianteisopentadecanoyl-sn-glycerol + ATP → ADP + H+ + 1,2-dianteisopentadecanoyl-sn-glycerol 3-phosphate (12-methyl-tetradecanoyl, anteiso-C15) | cytoplasm | 2.7.1.107 | WP_003874608.1 or WP_003877475.1 or WP_003874191.1 | -
isohexadecanoyl-Diacylglycerol kinase | 1,2-Diisohexadecanoyl-sn-glycerol + ATP → ADP + H+ + 1,2-diisohexadecanoyl-sn-glycerol 3-phosphate (14-methyl-pentadecanoyl, iso-C16) | cytoplasm | 2.7.1.107 | WP_003874608.1 or WP_003877475.1 or WP_003874191.1 | -
isopentadecanoyl-Diacylglycerol kinase | 1,2-Diisopentadecanoyl-sn-glycerol + ATP → ADP + H+ + 1,2-diisopentadecanoyl-sn-glycerol 3-phosphate (13-methyl-tetradecanoyl, iso-C15) | cytoplasm | 2.7.1.107 | WP_003874191.1 or WP_003877475.1 or WP_003874608.1 | -
isotetradecanoyl-Diacylglycerol kinase | 1,2-Diisotetradecanoyl-sn-glycerol + ATP → ADP + H+ + 1,2-diisotetradecanoyl-sn-glycerol 3-phosphate (12-methyl-tridecanoyl, iso-C14) | cytoplasm | 2.7.1.107 | WP_003874608.1 or WP_003877475.1 or WP_003874191.1 | -
Lysophospholipase L1 (2-acylglycerophosphoethanolamine, n-C12:0) | 1-Acyl-sn-glycero-3-phosphoethanolamine (n-C12:0) + H2O → laurate + sn-Glycero-3-phosphoethanolamine + H+ | cytoplasm | 3.1.1.5 | D522_RS19160 or D522_RS15465 or WP_003878393.1 or WP_003874908.1 | -
Glycerophosphodiester phosphodiesterase (Glycerophosphoethanolamine) | sn-Glycero-3-phosphoethanolamine + H2O → Ethanolamine + Glycerol 3-phosphate + H+ | cytoplasm | 3.1.4.46 | D522_RS02625 or D522_RS01130 or WP_033707340.1 or WP_003872297.1 | -
Lysophospholipase L1 (2-acylglycerophosphoethanolamine, n-C14:0) | 1-Acyl-sn-glycero-3-phosphoethanolamine (n-C14:0) + H2O → sn-Glycero-3-phosphoethanolamine + H+ + tetradecanoate (n-C14:0) | cytoplasm | 3.1.1.5 | D522_RS15465 or WP_003878393.1 or WP_003874908.1 or D522_RS19160 | -
Lysophospholipase L1 (2-acylglycerophosphoethanolamine, n-C14:1) | 1-Acyl-sn-glycero-3-phosphoethanolamine (n-C14:1) + H2O → sn-Glycero-3-phosphoethanolamine + H+ + tetradecenoate (n-C14:1) | cytoplasm | 3.1.1.5 | D522_RS19160 or D522_RS15465 or WP_003874908.1 or WP_003878393.1 | -
Lysophospholipase L1 (2-acylglycerophosphoethanolamine, n-C16:0) | 1-Acyl-sn-glycero-3-phosphoethanolamine (n-C16:0) + H2O → sn-Glycero-3-phosphoethanolamine + H+ + Hexadecanoate (n-C16:0) | cytoplasm | 3.1.1.5 | WP_003878393.1 or WP_003874908.1 or D522_RS15465 or D522_RS19160 | -
Lysophospholipase L1 (2-acylglycerophosphoethanolamine, n-C16:1) | 1-Acyl-sn-glycero-3-phosphoethanolamine (n-C16:1) + H2O → sn-Glycero-3-phosphoethanolamine + H+ + Hexadecenoate (n-C16:1) | cytoplasm | 3.1.1.5 | WP_003878393.1 or WP_003874908.1 or D522_RS15465 or D522_RS19160 | -
Lysophospholipase L1 (2-acylglycerophosphoethanolamine, n-C18:0) | 1-Acyl-sn-glycero-3-phosphoethanolamine (n-C18:0) + H2O → sn-Glycero-3-phosphoethanolamine + H+ + octadecanoate (n-C18:0) | cytoplasm | 3.1.1.5 | D522_RS19160 or WP_003878393.1 or WP_003874908.1 or D522_RS15465 | -
Lysophospholipase L1 (2-acylglycerophosphoethanolamine, n-C18:1) | 1-Acyl-sn-glycero-3-phosphoethanolamine (n-C18:1) + H2O → sn-Glycero-3-phosphoethanolamine + H+ + octadecenoate (n-C18:1) | cytoplasm | 3.1.1.5 | D522_RS19160 or WP_003874908.1 or WP_003878393.1 or D522_RS15465 | -
Lysophospholipase L1 (2-acylglycerophosphoglycerol, n-C12:0) | 1-Acyl-sn-glycero-3-phosphoglycerol (n-C12:0) + H2O → laurate + Glycerophosphoglycerol + H+ | cytoplasm | 3.1.1.5 | D522_RS15465 or WP_003878393.1 or WP_003874908.1 or D522_RS19160 | -
Glycerophosphodiester phosphodiesterase (Glycerophosphoglycerol) | Glycerophosphoglycerol + H2O → Glycerol 3-phosphate + Glycerol + H+ | cytoplasm | 3.1.4.46 | D522_RS01130 or D522_RS02625 | -
Lysophospholipase L1 (2-acylglycerophosphoglycerol, n-C14:0) | 1-Acyl-sn-glycero-3-phosphoglycerol (n-C14:0) + H2O → Glycerophosphoglycerol + H+ + tetradecanoate (n-C14:0) | cytoplasm | 3.1.1.5 | D522_RS19160 or WP_003874908.1 or WP_003878393.1 or D522_RS15465 | -
Lysophospholipase L1 (2-acylglycerophosphoglycerol, n-C14:1) | 1-Acyl-sn-glycero-3-phosphoglycerol (n-C14:1) + H2O → Glycerophosphoglycerol + H+ + tetradecenoate (n-C14:1) | cytoplasm | 3.1.1.5 | WP_003874908.1 or WP_003878393.1 or D522_RS15465 or D522_RS19160 | -
Lysophospholipase L1 (2-acylglycerophosphoglycerol, n-C16:0) | 1-Acyl-sn-glycero-3-phosphoglycerol (n-C16:0) + H2O → Glycerophosphoglycerol + H+ + Hexadecanoate (n-C16:0) | cytoplasm | 3.1.1.5 | D522_RS19160 or WP_003874908.1 or WP_003878393.1 or D522_RS15465 | -
Lysophospholipase L1 (2-acylglycerophosphoglycerol, n-C16:1) | 1-Acyl-sn-glycero-3-phosphoglycerol (n-C16:1) + H2O → Glycerophosphoglycerol + H+ + Hexadecenoate (n-C16:1) | cytoplasm | 3.1.1.5 | WP_003874908.1 or WP_003878393.1 or D522_RS15465 or D522_RS19160 | -
Lysophospholipase L1 (2-acylglycerophosphoglycerol, n-C18:0) | 1-Acyl-sn-glycero-3-phosphoglycerol (n-C18:0) + H2O → Glycerophosphoglycerol + H+ + octadecanoate (n-C18:0) | cytoplasm | 3.1.1.5 | D522_RS19160 or WP_003878393.1 or WP_003874908.1 or D522_RS15465 | -
Lysophospholipase L1 (2-acylglycerophosphoglycerol, n-C18:1) | 1-Acyl-sn-glycero-3-phosphoglycerol (n-C18:1) + H2O → Glycerophosphoglycerol + H+ + octadecenoate (n-C18:1) | cytoplasm | 3.1.1.5 | WP_003874908.1 or WP_003878393.1 or D522_RS15465 or D522_RS19160 | -
Lysophospholipase L2 (2-acylglycerophosphotidate, n-C12:0) | 2-dodecanoyl-sn-glycerol 3-phosphate + H2O → laurate + Glycerol 3-phosphate + 2 H+ | cytoplasm | 3.1.1.5 | D522_RS19160 or D522_RS15465 or WP_003874908.1 or WP_003878393.1 | -
Lysophospholipase L2 (2-acylglycerophosphotidate, n-C14:0) | 2-tetradecanoyl-sn-glycerol 3-phosphate + H2O → Glycerol 3-phosphate + 2 H+ + tetradecanoate (n-C14:0) | cytoplasm | 3.1.1.5 | D522_RS19160 or WP_003878393.1 or WP_003874908.1 or D522_RS15465 | -
Lysophospholipase L2 (2-acylglycerophosphotidate, n-C14:1) | 2-tetradec-7-enoyl-sn-glycerol 3-phosphate + H2O → Glycerol 3-phosphate + 2 H+ + tetradecenoate (n-C14:1) | cytoplasm | 3.1.1.5 | WP_003874908.1 or WP_003878393.1 or D522_RS15465 or D522_RS19160 | -
Lysophospholipase L2 (2-acylglycerophosphotidate, n-C16:0) | 2-hexadecanoyl-sn-glycerol 3-phosphate + H2O → Glycerol 3-phosphate + 2 H+ + Hexadecanoate (n-C16:0) | cytoplasm | 3.1.1.5 | D522_RS19160 or WP_003874908.1 or WP_003878393.1 or D522_RS15465 | -
Lysophospholipase L2 (2-acylglycerophosphotidate, n-C16:1) | 2-hexadec-9-enoyl-sn-glycerol 3-phosphate + H2O → Glycerol 3-phosphate + 2 H+ + Hexadecenoate (n-C16:1) | cytoplasm | 3.1.1.5 | D522_RS19160 or D522_RS15465 or WP_003874908.1 or WP_003878393.1 | -
Lysophospholipase L2 (2-acylglycerophosphotidate, n-C18:0) | 2-octadecanoyl-sn-glycerol 3-phosphate + H2O → Glycerol 3-phosphate + 2 H+ + octadecanoate (n-C18:0) | cytoplasm | 3.1.1.5 | D522_RS19160 or D522_RS15465 or WP_003878393.1 or WP_003874908.1 | -
Lysophospholipase L2 (2-acylglycerophosphotidate, n-C18:1) | 2-octadec-11-enoyl-sn-glycerol 3-phosphate + H2O → Glycerol 3-phosphate + 2 H+ + octadecenoate (n-C18:1) | cytoplasm | 3.1.1.5 | D522_RS19160 or D522_RS15465 or WP_003874908.1 or WP_003878393.1 | -
Lysophospholipase L2 (2-acylglycerophosphoethanolamine, n-C12:0) | 2-Acyl-sn-glycero-3-phosphoethanolamine (n-C12:0) + H2O → laurate + sn-Glycero-3-phosphoethanolamine + H+ | cytoplasm | 3.1.1.5 | D522_RS19160 or D522_RS15465 or WP_003874908.1 or WP_003878393.1 | -
Lysophospholipase L2 (2-acylglycerophosphoethanolamine, n-C14:0) | 2-Acyl-sn-glycero-3-phosphoethanolamine (n-C14:0) + H2O → sn-Glycero-3-phosphoethanolamine + H+ + tetradecanoate (n-C14:0) | cytoplasm | 3.1.1.5 | D522_RS15465 or WP_003878393.1 or WP_003874908.1 or D522_RS19160 | -
Lysophospholipase L2 (2-acylglycerophosphoethanolamine, n-C14:1) | 2-Acyl-sn-glycero-3-phosphoethanolamine (n-C14:1) + H2O → sn-Glycero-3-phosphoethanolamine + H+ + tetradecenoate (n-C14:1) | cytoplasm | 3.1.1.5 | WP_003878393.1 or WP_003874908.1 or D522_RS15465 or D522_RS19160 | -
Lysophospholipase L2 (2-acylglycerophosphoethanolamine, n-C16:0) | 2-Acyl-sn-glycero-3-phosphoethanolamine (n-C16:0) + H2O → sn-Glycero-3-phosphoethanolamine + H+ + Hexadecanoate (n-C16:0) | cytoplasm | 3.1.1.5 | D522_RS15465 or WP_003878393.1 or WP_003874908.1 or D522_RS19160 | -
Lysophospholipase L2 (2-acylglycerophosphoethanolamine, n-C16:1) | 2-Acyl-sn-glycero-3-phosphoethanolamine (n-C16:1) + H2O → sn-Glycero-3-phosphoethanolamine + H+ + Hexadecenoate (n-C16:1) | cytoplasm | 3.1.1.5 | D522_RS15465 or WP_003878393.1 or WP_003874908.1 or D522_RS19160 | -
Lysophospholipase L2 (2-acylglycerophosphoethanolamine, n-C18:0) | 2-Acyl-sn-glycero-3-phosphoethanolamine (n-C18:0) + H2O → sn-Glycero-3-phosphoethanolamine + H+ + octadecanoate (n-C18:0) | cytoplasm | 3.1.1.5 | WP_003874908.1 or WP_003878393.1 or D522_RS15465 or D522_RS19160 | -
Lysophospholipase L2 (2-acylglycerophosphoethanolamine, n-C18:1) | 2-Acyl-sn-glycero-3-phosphoethanolamine (n-C18:1) + H2O → sn-Glycero-3-phosphoethanolamine + H+ + octadecenoate (n-C18:1) | cytoplasm | 3.1.1.5 | WP_003874908.1 or WP_003878393.1 or D522_RS15465 or D522_RS19160 | -
Lysophospholipase L2 (2-acylglycerophosphoglycerol, n-C12:0) | 2-Acyl-sn-glycero-3-phosphoglycerol (n-C12:0) + H2O → laurate + Glycerophosphoglycerol + H+ | cytoplasm | 3.1.1.5 | D522_RS19160 or WP_003878393.1 or WP_003874908.1 or D522_RS15465 | -
Lysophospholipase L2 (2-acylglycerophosphoglycerol, n-C14:0) | 2-Acyl-sn-glycero-3-phosphoglycerol (n-C14:0) + H2O → Glycerophosphoglycerol + H+ + tetradecanoate (n-C14:0) | cytoplasm | 3.1.1.5 | WP_003878393.1 or WP_003874908.1 or D522_RS15465 or D522_RS19160 | -
Lysophospholipase L2 (2-acylglycerophosphoglycerol, n-C14:1) | 2-Acyl-sn-glycero-3-phosphoglycerol (n-C14:1) + H2O → Glycerophosphoglycerol + H+ + tetradecenoate (n-C14:1) | cytoplasm | 3.1.1.5 | D522_RS19160 or WP_003878393.1 or WP_003874908.1 or D522_RS15465 | -
Lysophospholipase L2 (2-acylglycerophosphoglycerol, n-C16:0) | 2-Acyl-sn-glycero-3-phosphoglycerol (n-C16:0) + H2O → Glycerophosphoglycerol + H+ + Hexadecanoate (n-C16:0) | cytoplasm | 3.1.1.5 | WP_003874908.1 or WP_003878393.1 or D522_RS15465 or D522_RS19160 | -
Lysophospholipase L2 (2-acylglycerophosphoglycerol, n-C16:1) | 2-Acyl-sn-glycero-3-phosphoglycerol (n-C16:1) + H2O → Glycerophosphoglycerol + H+ + Hexadecenoate (n-C16:1) | cytoplasm | 3.1.1.5 | D522_RS19160 or WP_003878393.1 or WP_003874908.1 or D522_RS15465 | -
Lysophospholipase L2 (2-acylglycerophosphoglycerol, n-C18:0) | 2-Acyl-sn-glycero-3-phosphoglycerol (n-C18:0) + H2O → Glycerophosphoglycerol + H+ + octadecanoate (n-C18:0) | cytoplasm | 3.1.1.5 | D522_RS19160 or D522_RS15465 or WP_003878393.1 or WP_003874908.1 | -
Lysophospholipase L2 (2-acylglycerophosphoglycerol, n-C18:1) | 2-Acyl-sn-glycero-3-phosphoglycerol (n-C18:1) + H2O → Glycerophosphoglycerol + H+ + octadecenoate (n-C18:1) | cytoplasm | 3.1.1.5 | D522_RS19160 or WP_003874908.1 or WP_003878393.1 or D522_RS15465 | -
CTP:N-methylethanolamine-phosphate cytidylyltransferase | N-methylethanolaminium phosphate(1-) + CTP + H+ ⇌ CDP-N-methylethanolamine + Diphosphate | cytoplasm | - | D522_RS02605 or WP_019683876.1 | -
Serine-phosphoethanolamine ethanolaminephosphohydrolase | H2O + Serine phosphoethanolamine ⇌ O-phosphonatoethanaminium(1-) + H+ + L-serine | cytoplasm | - | D522_RS03400 | -
Phosphoethanolamine Cytidyltransferase | CTP + O-phosphonatoethanaminium(1-) + H+ → CDP-ethanolamine(1-) + Diphosphate | cytoplasm | 2.7.7.14 | D522_RS13035 | -
Alkyl Acylglycerol Phosphoethanolamine Transferase | 1-alkyl 2-acylglycerol + CDP-ethanolamine(1-) + H+ → 1-alkyl 2-acylglycerol 3-phosphoethanolamine + CMP + H2O | cytoplasm | - | WP_003872229.1 or D522_RS11065 | -
Phosphatidylserine syntase (n-C12:0) | CDP-1,2-didodecanoylglycerol + L-serine → CMP + H+ + phosphatidylserine (didodecanoyl, n-C12:0) | cytoplasm | 2.7.8.8 | D522_RS20575 or WP_003873780.1 | -
Phosphatidylserine decarboxylase (n-C12:0) | H+ + phosphatidylserine (didodecanoyl, n-C12:0) → CO2 + phosphatidylethanolamine (didodecanoyl, n-C12:0) | cytoplasm | 4.1.1.65 | WP_033713714.1 or D522_RS20580 | -
Phosphatidylserine syntase (n-C14:0) | CDP-1,2-ditetradecanoylglycerol + L-serine → CMP + H+ + phosphatidylserine (ditetradecanoyl, n-C14:0) | cytoplasm | 2.7.8.8 | D522_RS20575 or WP_003873780.1 | -
Phosphatidylserine decarboxylase (n-C14:0) | H+ + phosphatidylserine (ditetradecanoyl, n-C14:0) → CO2 + phosphatidylethanolamine (ditetradecanoyl, n-C14:0) | cytoplasm | 4.1.1.65 | WP_033713714.1 or D522_RS20580 | -
Phosphatidylserine syntase (n-C14:1) | CDP-1,2-ditetradec-7-enoylglycerol + L-serine → CMP + H+ + phosphatidylserine (ditetradec-7-enoyl, n-C14:1) | cytoplasm | 2.7.8.8 | WP_003873780.1 or D522_RS20575 | -
Phosphatidylserine decarboxylase (n-C14:1) | H+ + phosphatidylserine (ditetradec-7-enoyl, n-C14:1) → CO2 + phosphatidylethanolamine (ditetradec-7-enoyl, n-C14:1) | cytoplasm | 4.1.1.65 | D522_RS20580 or WP_033713714.1 | -
Phosphatidylserine syntase (n-C16:0) | CDP-1,2-dihexadecanoylglycerol + L-serine → CMP + H+ + phosphatidylserine (dihexadecanoyl, n-C16:0) | cytoplasm | 2.7.8.8 | WP_003873780.1 or D522_RS20575 | -
Phosphatidylserine decarboxylase (n-C16:0) | H+ + phosphatidylserine (dihexadecanoyl, n-C16:0) → CO2 + phosphatidylethanolamine (dihexadecanoyl, n-C16:0) | cytoplasm | 4.1.1.65 | D522_RS20580 or WP_033713714.1 | -
Phosphatidylserine syntase (n-C16:1) | CDP-1,2-dihexadec-9-enoylglycerol + L-serine → CMP + H+ + phosphatidylserine (dihexadec-9-enoyl, n-C16:1) | cytoplasm | 2.7.8.8 | D522_RS20575 or WP_003873780.1 | -
Phosphatidylserine decarboxylase (n-C16:1) | H+ + phosphatidylserine (dihexadec-9-enoyl, n-C16:1) → CO2 + phosphatidylethanolamine (dihexadec-9enoyl, n-C16:1) | cytoplasm | 4.1.1.65 | D522_RS20580 or WP_033713714.1 | -
Phosphatidylserine syntase (n-C18:1) | CDP-1,2-dioctadec-11-enoylglycerol + L-serine → CMP + H+ + phosphatidylserine (dioctadec-11-enoyl, n-C18:1) | cytoplasm | 2.7.8.8 | WP_003873780.1 or D522_RS20575 | -
Phosphatidylserine decarboxylase (n-C18:1) | H+ + phosphatidylserine (dioctadec-11-enoyl, n-C18:1) → CO2 + phosphatidylethanolamine (dioctadec-11-enoyl, n-C18:1) | cytoplasm | 4.1.1.65 | WP_033713714.1 or D522_RS20580 | -
anteisopentadecanoyl-CDPdiacylglycerol-serine O-phosphatidyltransferase | CDP-1,2-dianteisopentadecanoylglycerol (12-methyl-tetradecanoyl, anteiso-C15) + L-serine → CMP + H+ + Phosphatidylserine (12-methyl-tetradecanoyl, anteiso-C15) | cytoplasm | 2.7.8.8 | D522_RS20575 or WP_003873780.1 | -
anteisopentadecanoyl-phosphatidylserine decarboxylase | H+ + Phosphatidylserine (12-methyl-tetradecanoyl, anteiso-C15) → CO2 + Phosphatidylethanolamine (12-methyl-tetradecanoyl, anteiso-C15) | cytoplasm | 4.1.1.65 | WP_033713714.1 or D522_RS20580 | -
isotetradecanoyl-CDPdiacylglycerol-serine O-phosphatidyltransferase | CDP-1,2-diisotetradecanoylglycerol (12-methyl-tridecanoyl, iso-C14) + L-serine → CMP + H+ + Phosphatidylserine (12-methyl-tridecanoyl, iso-C14) | cytoplasm | 2.7.8.8 | D522_RS20575 or WP_003873780.1 | -
isotetradecanoyl-phosphatidylserine decarboxylase | H+ + Phosphatidylserine (12-methyl-tridecanoyl, iso-C14) → CO2 + Phosphatidylethanolamine (12-methyl-tridecanoyl, iso-C14) | cytoplasm | 4.1.1.65 | WP_033713714.1 or D522_RS20580 | -
isopentadecanoyl-CDPdiacylglycerol-serine O-phosphatidyltransferase | CDP-1,2-diisopentadecanoylglycerol (13-methyl-tetradecanoyl, iso-C15) + L-serine → CMP + H+ + Phosphatidylserine (13-methyl-tetradecanoyl, iso-C15) | cytoplasm | 2.7.8.8 | WP_003873780.1 or D522_RS20575 | -
isopentadecanoyl-phosphatidylserine decarboxylase | H+ + Phosphatidylserine (13-methyl-tetradecanoyl, iso-C15) → CO2 + Phosphatidylethanolamine (13-methyl-tetradecanoyl, iso-C15) | cytoplasm | 4.1.1.65 | D522_RS20580 or WP_033713714.1 | -
isohexadecanoyl-CDPdiacylglycerol-serine O-phosphatidyltransferase | CDP-1,2-diisohexadecanoylglycerol (14-methyl-pentadecanoyl, iso-C16) + L-serine → CMP + H+ + Phosphatidylserine (14-methyl-pentadecanoyl, iso-C16) | cytoplasm | 2.7.8.8 | WP_003873780.1 or D522_RS20575 | -
isohexadecanoyl-phosphatidylserine decarboxylase | H+ + Phosphatidylserine (14-methyl-pentadecanoyl, iso-C16) → CO2 + Phosphatidylethanolamine (14-methyl-pentadecanoyl, iso-C16) | cytoplasm | 4.1.1.65 | D522_RS20580 or WP_033713714.1 | -

Subsystem: Glycerophospholipid metabolism